Methane metabolism in Micromonospora aurantiaca (strain ATCC 27029 / DSM 43813 / JCM 10878 / NBRC 16125 / INA 9442)
Subsystem of Path2Models BMID000000141622, a genome-scale metabolic model of Micromonospora aurantiaca (strain ATCC 27029 / DSM 43813 / JCM 10878 / NBRC 16125 / INA 9442). It holds 33 reactions and 76 genes.
The model assigns no subsystems; reactions are grouped by the KEGG pathway of their KEGG reaction, so a group may be only a fragment of its pathway. Arrows are two-way because the pipeline did not curate directions.

1. D-fructose-1,6-bisphosphate D-glyceraldehyde-3-phosphate-lyase (glycerone-phosphate-forming), EC 4.1.2.13
   D-fructofuranose 1,6-bisphosphate(4-) <-> D-glyceraldehyde 3-phosphate + glycerone phosphate  (intracellular)
   Genes: Micau_0186 or MetaCyc_GHOD_190_MONOMER
   KEGG R01068, R01070

2. ATP:D-fructose-6-phosphate 1-phosphotransferase, EC 2.7.1.11
   H(+) + D-fructofuranose 1,6-bisphosphate(4-) + ADP <-> ATP + beta-D-fructofuranose 6-phosphate(2-)  (intracellular)
   Genes: Micau_4533 or Micau_0870 or MetaCyc_GHOD_4568_MONOMER
   KEGG R00756, R04779

3. D-Fructose-1,6-bisphosphate 1-phosphohydrolase, EC 3.1.3.11
   H2O + D-fructofuranose 1,6-bisphosphate(4-) <-> beta-D-fructofuranose 6-phosphate(2-) + phosphate  (intracellular)
   Genes: Micau_0870 or Micau_4533 or MetaCyc_GHOD_882_MONOMER
   KEGG R00762, R04780

4. 3-Phosphoserine:2-oxoglutarate aminotransferase, EC 2.6.1.52
   2-oxoglutarate + O-phospho-L-serine <-> 3-phospho-hydroxypyruvate + L-glutamate  (intracellular)
   Genes: Micau_0514 or MetaCyc_GHOD_523_MONOMER
   KEGG R04173

5. 3-Phospho-D-glycerate:NAD+ 2-oxidoreductase, EC 1.1.1.95
   H(+) + NADH(2-) + 3-phospho-hydroxypyruvate <-> 3-phospho-D-glycerate + NAD(+)  (intracellular)
   Genes: Micau_1305 or MetaCyc_GHOD_1324_MONOMER
   KEGG R01513

6. 2-Phospho-D-glycerate 2,3-phosphomutase, EC 5.4.2.1, 5.4.2.4
   3-phospho-D-glycerate <-> 2-phospho-D-glycerate  (intracellular)
   Genes: Micau_3115 or Micau_4872 or Micau_5675 or Micau_5797 or MetaCyc_GHOD_142_MONOMER or MetaCyc_GHOD_344_MONOMER or MetaCyc_GHOD_2584_MONOMER or MetaCyc_GHOD_2947_MONOMER or MetaCyc_GHOD_3147_MONOMER or MetaCyc_GHOD_3494_MONOMER or MetaCyc_GHOD_4696_MONOMER or MetaCyc_GHOD_4911_MONOMER or MetaCyc_GHOD_5849_MONOMER or MetaCyc_GHOD_5727_MONOMER
   KEGG R01518

7. 2-phospho-D-glycerate hydro-lyase (phosphoenolpyruvate-forming), EC 4.2.1.11
   H2O + phosphoenolpyruvate <-> 2-phospho-D-glycerate  (intracellular)
   Genes: Micau_0890 or MetaCyc_GHOD_902_MONOMER
   KEGG R00658

8. (S)-malate:NAD+ oxidoreductase, EC 1.1.1.299, 1.1.1.37, 1.1.1.38
   H(+) + NADH(2-) + oxaloacetate <-> NAD(+) + (S)-malate  (intracellular)
   Genes: Micau_5383
   KEGG R00342

9. Formaldehyde:NAD+ oxidoreductase, EC 1.2.1.22, 1.2.1.24, 1.2.1.3, 1.2.1.32, 1.2.1.46, 1.5.1.12
   H2O + formaldehyde + NAD(+) <-> 2 H(+) + NADH(2-) + formate  (intracellular)
   Genes: Micau_0478
   KEGG R00604

10. Formate:NAD+ oxidoreductase, EC 1.2.1.2
   formate + NAD(+) <-> NADH(2-) + CO(2)  (intracellular)
   Genes: Micau_3238 or Micau_3239 or MetaCyc_GHOD_3271_MONOMER
   KEGG R00519

11. phosphate:oxaloacetate carboxy-lyase (adding phosphate;phosphoenolpyruvate-forming), EC 4.1.1.31
   H(+) + oxaloacetate + phosphate <-> CO(2) + H2O + phosphoenolpyruvate  (intracellular)
   Genes: Micau_0880 or Micau_0854
   KEGG R00345

12. pyruvate:ferredoxin 2-oxidoreductase (CoA-acetylating), EC 1.2.7.-, 1.2.7.1
   H(+) + CO(2) + reduced ferredoxin + acetyl-CoA(4-) <-> CoA + oxidized ferredoxin + pyruvate  (intracellular)
   Genes: Micau_0147 or Micau_0148 or Micau_0149 or Micau_0818 or Micau_1271 or Micau_2388 or Micau_2649 or Micau_3444 or Micau_3445 or Micau_3446 or Micau_3478 or Micau_3479 or Micau_4602 or Micau_4703 or Micau_5079 or Micau_5080
   KEGG R01196

13. ATP:pyruvate,water phosphotransferase, EC 2.7.9.2
   H2O + pyruvate + ATP <-> 2 H(+) + AMP + phosphoenolpyruvate + phosphate  (intracellular)
   Genes: Micau_3687 or Micau_4402
   KEGG R00199

14. formate:NADP+ oxidoreductase, EC 1.2.1.2, 1.2.1.43
   formate + NADP(+) <-> CO(2) + NADPH  (intracellular)
   Genes: Micau_3238 or Micau_3239 or MetaCyc_GHOD_3271_MONOMER
   KEGG R00134

15. S-(hydroxymethyl)glutathione dehydrogenase, EC 1.-.-.-, 1.1.1.284
   H(+) + NADH(2-) + S-formylglutathionate(1-) <-> S-(hydroxymethyl)glutathione(1-) + NAD(+)  (intracellular)
   Genes: Micau_2280
   KEGG R06983

16. S-(hydroxymethyl)glutathione synthase, EC 4.4.1.22
   formaldehyde + glutathione <-> S-(hydroxymethyl)glutathione(1-)  (intracellular)
   KEGG R06982

17. methanol:NAD+ oxidoreductase, EC 1.1.1.244
   H(+) + NADH(2-) + formaldehyde <-> methanol + NAD(+)  (intracellular)
   Genes: Micau_2044 or Micau_3700
   KEGG R00605

18. Methanol:oxygen oxidereductase, EC 1.1.3.13
   hydrogen peroxide + formaldehyde <-> methanol + dioxygen  (intracellular)
   Genes: Micau_2044 or Micau_3700
   KEGG R00608

19. methanol:ferricytochrome-c oxidoreductase, EC 1.1.2.7
   2 H(+) + 2 ferrocytochrome c + formaldehyde <-> methanol + 2 ferricytochrome c  (intracellular)
   Genes: Micau_2044 or Micau_3700
   KEGG R01146

20. L-glutamate:coenzyme F420-0 ligase (GDP-forming), EC 6.3.2.31
   H(+) + F420-0(2-) + GTP + L-glutamate <-> H(+) + coenzyme F420-1(3-) + GDP(2-) + phosphate  (intracellular)
   Genes: Micau_0951
   KEGG R09399

21. L-glutamate:coenzyme F420-1 ligase (GDP-forming), EC 6.3.2.34
   H(+) + coenzyme F420-1(3-) + GTP + L-glutamate <-> H(+) + GDP(2-) + coenzyme gamma-F420-2(4-) + phosphate  (intracellular)
   Genes: Micau_0951
   KEGG R09400

22. 5,10-Methylenetetrahydromethanopterin:coenzyme-F420 oxidoreductase, EC 1.5.99.11
   H(+) + reduced coenzyme F420 + 5,10-methylenetetrahydromethanopterin(3-) <-> H(+) + 5-methyl-5,6,7,8-tetrahydromethanopterin + coenzyme gamma-F420-2(4-)  (intracellular)
   Genes: Micau_1979
   KEGG R04464

23. carbon monoxide dehydrogenase/acetyl-CoA synthase (CODH/ACS), EC 1.2.7.4, 1.2.99.2, 2.1.1.245, 2.3.1.-, 2.3.1.169
   H(+) + acetyl-CoA(4-) + 5,6,7,8-tetrahydromethanopterin(3-) <-> CoA + 5-methyl-5,6,7,8-tetrahydromethanopterin + carbon monoxide(1+)  (intracellular)
   Genes: Micau_1915 or Micau_1916 or Micau_1917
   KEGG R09096

24. acetyl-CoA:phosphate acetyltransferase, EC 2.3.1.8
   CoA + acetyl phosphate(2-) <-> acetyl-CoA(4-) + phosphate  (intracellular)
   Genes: Micau_5226 or MetaCyc_GHOD_5272_MONOMER
   KEGG R00230

25. Acetate:CoA ligase (AMP-forming), EC 6.2.1.1
   diphosphate(3-) + AMP + acetyl-CoA(4-) <-> CoA + acetate + ATP  (intracellular)
   Genes: Micau_0428 or MetaCyc_GHOD_436_MONOMER
   KEGG R00235

26. ATP:acetate phosphotransferase, EC 2.7.2.1, 2.7.2.15
   acetyl phosphate(2-) + ADP <-> acetate + ATP  (intracellular)
   Genes: Micau_5227 or MetaCyc_GHOD_5273_MONOMER
   KEGG R00315

27. (2S)-lactyl-2-diphospho-5'-guanosine:7,8-didemethyl-8-hydroxy-5-deazariboflavin lactylphosphotransferase, EC 2.7.8.28
   H(+) + GMP(3-) + F420-0(2-) <-> 7,8-didemethyl-8-hydroxy-5-deazariboflavin + L-lactyl-2-diphospho-5'-guanosine  (intracellular)
   Genes: Micau_0952 or MetaCyc_GHOD_965_MONOMER
   KEGG R09398

28. 4-hydroxyphenylpyruvate:5-amino-6-(D-ribitylamino)uracil 4-hydroxybenzyltransferase, EC 2.5.1.77
   3 H(+) + NH4(+) + 7,8-didemethyl-8-hydroxy-5-deazariboflavin + oxalate(2-) + 2 5'-deoxyadenosine + 2 L-methionine zwitterion <-> H(+) + 3-(4-hydroxyphenyl)pyruvate + 2 S-adenosyl-L-methionine + H2O + 5-amino-6-(D-ribitylamino)uracil  (intracellular)
   Genes: MetaCyc_GHOD_967_MONOMER
   KEGG R09396

29. GTP:2-phospho-L-lactate guanylyltransferase, EC 2.7.7.68
   H(+) + (2S)-2-phospholactate + GTP <-> diphosphate(3-) + L-lactyl-2-diphospho-5'-guanosine  (intracellular)
   Genes: Micau_1335 or MetaCyc_GHOD_1357_MONOMER
   KEGG R09397

30. O-phospho-L-serine phosphohydrolase, EC 3.1.3.2, 3.1.3.26, 3.1.3.3, 3.1.3.8
   H2O + O-phospho-L-serine <-> L-serine + phosphate  (intracellular)
   KEGG R00582

31. 5,10-Methylenetetrahydrofolate:glycine hydroxymethyltransferase, EC 2.1.2.1
   (6R)-5,10-methylenetetrahydrofolate + H2O + glycine <-> L-serine + (6S)-5,6,7,8-tetrahydrofolate  (intracellular)
   Genes: Micau_3465 or Micau_5140 or Micau_4599 or MetaCyc_GHOD_5504_MONOMER or MetaCyc_GHOD_3499_MONOMER or MetaCyc_GHOD_5185_MONOMER
   KEGG R00945

32. 5,10-methylenetetrahydromethanopterin:glycine hydroxymethyltransferase, EC 2.1.2.-, 2.1.2.1
   H2O + glycine + 5,10-methylenetetrahydromethanopterin(3-) <-> L-serine + 5,6,7,8-tetrahydromethanopterin(3-)  (intracellular)
   Genes: Micau_3465 or Micau_5140
   KEGG R09099

33. L-Serine:glyoxylate aminotransferase, EC 2.6.1.45
   L-serine + glyoxylate <-> glycine + 3-hydroxypyruvate  (intracellular)
   Genes: Micau_3465 or Micau_5140
   KEGG R00588

Genes: Micau_0186, MetaCyc_GHOD_190_MONOMER, Micau_0890, MetaCyc_GHOD_902_MONOMER, Micau_3115, Micau_4872, Micau_5675, Micau_5797, MetaCyc_GHOD_142_MONOMER, MetaCyc_GHOD_344_MONOMER, MetaCyc_GHOD_2584_MONOMER, MetaCyc_GHOD_2947_MONOMER, MetaCyc_GHOD_3147_MONOMER, MetaCyc_GHOD_3494_MONOMER, MetaCyc_GHOD_4696_MONOMER, MetaCyc_GHOD_4911_MONOMER, MetaCyc_GHOD_5849_MONOMER, MetaCyc_GHOD_5727_MONOMER, Micau_4533, Micau_0870, MetaCyc_GHOD_4568_MONOMER, MetaCyc_GHOD_882_MONOMER, Micau_0428, MetaCyc_GHOD_436_MONOMER, Micau_5383, Micau_1305, MetaCyc_GHOD_1324_MONOMER, Micau_0514, MetaCyc_GHOD_523_MONOMER, Micau_3465, Micau_5140, Micau_4599, MetaCyc_GHOD_5504_MONOMER, MetaCyc_GHOD_3499_MONOMER, MetaCyc_GHOD_5185_MONOMER, Micau_5226, MetaCyc_GHOD_5272_MONOMER, Micau_5227, MetaCyc_GHOD_5273_MONOMER, Micau_0880, Micau_0854, Micau_3687, Micau_4402, Micau_0478, Micau_3238, Micau_3239, MetaCyc_GHOD_3271_MONOMER, Micau_2280, Micau_1979, Micau_1915, Micau_1916, Micau_1917, Micau_0952, MetaCyc_GHOD_965_MONOMER, Micau_1335, MetaCyc_GHOD_1357_MONOMER, Micau_0951, Micau_2044, Micau_3700, Micau_0147, Micau_0148, Micau_0149, Micau_0818, Micau_1271, Micau_2388, Micau_2649, Micau_3444, Micau_3445, Micau_3446, Micau_3478, Micau_3479, Micau_4602, Micau_4703, Micau_5079, Micau_5080, MetaCyc_GHOD_967_MONOMER